Histidine metabolism in Blautia obeum ATCC 29174
Subsystem of . (ModelSEED/MicrobiomeNotebooks), a genome-scale metabolic model of Blautia obeum ATCC 29174. It holds 11 reactions and 13 genes.
The model file names no subsystems; reactions are grouped by the subsystem or pathway that their identifiers have in BiGG, VMH, KEGG or MetaCyc, so a group may be only a fragment of its pathway.

- 2-Oxoglutarate + L-histidinol-phosphate <=> L-Glutamate + imidazole acetol-phosphate in the cytosol. 5-Amino-2-oxopentanoate:2-oxoglutarate aminotransferase (EC 2.6.1.9), encoded by ADFNDI_14440.
- ATP + PRPP => PPi + H+ + Phosphoribosyl-ATP in the cytosol. 1-(5-phospho-D-ribosyl)-ATP:diphosphate phospho-alpha-D-ribosyl-transferase (EC 2.4.2.17), encoded by ADFNDI_09115 or ADFNDI_09120 or ADFNDI_09115.
- H2O + Phosphoribosyl-ATP => PPi + 2 H+ + Phosphoribosyl-AMP in the cytosol. Phosphoribosyl-ATP pyrophosphohydrolase (EC 3.6.1.31), encoded by ADFNDI_09100.
- H2O + Phosphoribosyl-AMP <=> phosphoribosylformiminoaicar-phosphate in the cytosol. 1-(5-phospho-D-ribosyl)-AMP 1,6-hydrolase (EC 3.5.4.19), encoded by ADFNDI_09100.
- H+ + phosphoribosylformiminoaicar-phosphate <=> phosphoribulosylformimino-AICAR-phosphate in the cytosol. N-(5'-Phospho-D-ribosylformimino)-5-amino-1- (5''-phospho-D-ribosyl)-4-imidazolecarboxamide ketol-isomerase (EC 5.3.1.16), encoded by ADFNDI_15145.
- L-Glutamine + phosphoribulosylformimino-AICAR-phosphate => L-Glutamate + 2 H+ + D-erythro-imidazol-glycerol-phosphate + AICAR in the cytosol. Imidazole-glycerol-3-phosphate synthase (EC 2.4.2.-, 4.1.3.-, 4.3.2.10), encoded by ADFNDI_10915 and ADFNDI_10910 and ADFNDI_10910.
- D-erythro-imidazol-glycerol-phosphate => H2O + imidazole acetol-phosphate in the cytosol. D-erythro-1-(Imidazol-4-yl)glycerol 3-phosphate hydro-lyase (EC 4.2.1.19), encoded by ADFNDI_09105.
- H2O + L-histidinol-phosphate => Phosphate + L-Histidinol in the cytosol. L-Histidinol-phosphate phosphohydrolase (EC 3.1.3.15), encoded by ADFNDI_04820.
- NAD + L-Histidinol <=> NADH + H+ + L-Histidinal in the cytosol. L-Histidinol:NAD+ oxidoreductase (EC 1.1.1.23), encoded by ADFNDI_09110.
- H2O + NAD + L-Histidinal => NADH + 2 H+ + L-Histidine in the cytosol. L-Histidinal:NAD+ oxidoreductase (EC 1.1.1.23), encoded by ADFNDI_09110.
- H2O + NAD + Imidazole acetaldehyde => NADH + 2 H+ + 4-Imidazoleacetate in the cytosol. Imidazole acetaldehyde:NAD+ oxidoreductase (EC 1.2.1.3), encoded by ADFNDI_01690 or ADFNDI_02790 or ADFNDI_11255.